Tyrosine metabolism - Streptococcus suis BM407 (serotype 2)
KEGG pathway ssb00350
Organism: Streptococcus suis BM407 (serotype 2) (Prokaryotes > Bacteria > Bacilli > Streptococcus)
Derived from the reference map by orthology, which does not show that the pathway is active here.
Only part of this genome's gene assignments is listed here.
Class: Metabolism > Amino acid metabolism

## Reactions
* L-Tyrosine <=> 3-(4-Hydroxyphenyl)pyruvate. L-Tyrosine + 2-Oxoglutarate <=> 3-(4-Hydroxyphenyl)pyruvate + L-Glutamate (R00734, EC 2.6.1.9). Catalysed by histidinol-phosphate aminotransferase: hisC (SSUBM407_1070).
* 3,4-Dihydroxyphenylethyleneglycol <=> 3,4-Dihydroxymandelaldehyde. 3,4-Dihydroxyphenylethyleneglycol + NAD+ <=> 3,4-Dihydroxymandelaldehyde + NADH + H+ (R04880, EC 1.1.1.1). Catalysed by acetaldehyde dehydrogenase / alcohol dehydrogenase: adhE (SSUBM407_0252); alcohol dehydrogenase, propanol-preferring: adhP (SSUBM407_0251).
